Pathway: Biosynthesis of nucleotide sugars - Brevibacillus borstelensis
KEGG pathway bbor01250
Organism: Brevibacillus borstelensis (Prokaryotes > Bacteria > Bacilli > Brevibacillus)
Derived from the reference map by orthology, which does not show that the pathway is active here.
Only part of this genome's gene assignments is listed here.
Class: Pathway map

## UDP-MurNAc biosynthesis, Fru-6P => UDP-MurNAc (module M00995, complete in this genome)
1) D-Fructose 6-phosphate => D-Glucosamine 6-phosphate. L-Glutamine + D-Fructose 6-phosphate <=> L-Glutamate + D-Glucosamine 6-phosphate (R00768, EC 2.6.1.16). Catalysed by glutamine---fructose-6-phosphate transaminase (isomerizing): glmS (RFB14_25070).
2) D-Glucosamine 6-phosphate => alpha-D-Glucosamine 1-phosphate. alpha-D-Glucosamine 1-phosphate <=> D-Glucosamine 6-phosphate (R02060, EC 5.4.2.10). Catalysed by phosphoglucosamine mutase: glmM (RFB14_25075).
3) alpha-D-Glucosamine 1-phosphate => N-Acetyl-alpha-D-glucosamine 1-phosphate. Acetyl-CoA + alpha-D-Glucosamine 1-phosphate <=> CoA + N-Acetyl-alpha-D-glucosamine 1-phosphate (R05332, EC 2.3.1.157). Catalysed by bifunctional UDP-N-acetylglucosamine pyrophosphorylase / glucosamine-1-phosphate N-acetyltransferase: glmU (RFB14_26170).
4) N-Acetyl-alpha-D-glucosamine 1-phosphate => UDP-N-acetyl-alpha-D-glucosamine. UTP + N-Acetyl-alpha-D-glucosamine 1-phosphate <=> Diphosphate + UDP-N-acetyl-alpha-D-glucosamine (R00416, EC 2.7.7.23). Catalysed by bifunctional UDP-N-acetylglucosamine pyrophosphorylase / glucosamine-1-phosphate N-acetyltransferase: glmU.
5) UDP-N-acetyl-alpha-D-glucosamine => UDP-N-acetyl-3-(1-carboxyvinyl)-D-glucosamine. Reaction R00660.
6) UDP-N-acetyl-3-(1-carboxyvinyl)-D-glucosamine => UDP-N-acetylmuramate. UDP-N-acetylmuramate + NAD+ <=> UDP-N-acetyl-3-(1-carboxyvinyl)-D-glucosamine + NADH + H+ (R03191, EC 1.3.1.98). Catalysed by UDP-N-acetylmuramate dehydrogenase: murB (RFB14_09940). Alternatively: UDP-N-acetylmuramate + NADP+ <=> UDP-N-acetyl-3-(1-carboxyvinyl)-D-glucosamine + NADPH + H+ (R03192, EC 1.3.1.98). Catalysed by UDP-N-acetylmuramate dehydrogenase: murB.

## dTDP-L-Rha biosynthesis, Glc-1P => dTDP-L-Rha (module M00793, complete in this genome)
1) D-Glucose 1-phosphate => dTDP-glucose. Reaction R02328.
2) dTDP-glucose => dTDP-4-oxo-6-deoxy-D-glucose. dTDP-glucose <=> dTDP-4-oxo-6-deoxy-D-glucose + H2O (R06513, EC 4.2.1.46). Catalysed by dTDP-glucose 4,6-dehydratase: rfbB (RFB14_13655).
3) dTDP-4-oxo-6-deoxy-D-glucose <=> dTDP-4-dehydro-beta-L-rhamnose (R06514, EC 5.1.3.13). Catalysed by dTDP-4-dehydrorhamnose 3,5-epimerase: RFB14_13660.
4) dTDP-4-dehydro-beta-L-rhamnose => dTDP-L-rhamnose. dTDP-L-rhamnose + NADP+ <=> dTDP-4-dehydro-beta-L-rhamnose + NADPH + H+ (R02777, EC 1.1.1.133). Catalysed by dTDP-4-dehydrorhamnose reductase: rfbD (RFB14_13650).

## GDP-Man biosynthesis, Fru-6P => GDP-Man (module M01000, complete in this genome)
1) D-Fructose 6-phosphate <=> D-Mannose 6-phosphate. D-Mannose 6-phosphate <=> D-Fructose 6-phosphate (R00772, EC 5.3.1.8). Catalysed by mannose-1-phosphate guanylyltransferase / mannose-6-phosphate isomerase: RFB14_13605.
2) D-Mannose 6-phosphate => D-Mannose 1-phosphate. Reaction R01818.
3) D-Mannose 1-phosphate => GDP-mannose. GTP + D-Mannose 1-phosphate <=> Diphosphate + GDP-mannose (R00885, EC 2.7.7.13). Catalysed by mannose-1-phosphate guanylyltransferase / mannose-6-phosphate isomerase: RFB14_13605.

## Further reactions
alpha-D-Glucose => alpha-D-Glucose 6-phosphate. ATP + alpha-D-Glucose <=> ADP + alpha-D-Glucose 6-phosphate (R01786, EC 2.7.1.2). Catalysed by glucokinase: RFB14_22445.
UDP-N-acetyl-alpha-D-glucosamine <=> UDP-N-acetyl-D-mannosamine (R00420, EC 5.1.3.14). Catalysed by UDP-N-acetylglucosamine 2-epimerase (non-hydrolysing): wecB (RFB14_01775).

## Modules complete in this genome
dTDP-L-Rha biosynthesis, Glc-1P => dTDP-L-Rha (M00793)
UDP-GlcNAc biosynthesis, prokaryotes, Fru-6P => UDP-GlcNAc (M00909)
UDP-MurNAc biosynthesis, Fru-6P => UDP-MurNAc (M00995)
GDP-Man biosynthesis, Fru-6P => GDP-Man (M01000)
